Butanoate metabolism in Paenibacillus mucilaginosus K02
Subsystem of Path2Models BMID000000142452, a genome-scale metabolic model of Paenibacillus mucilaginosus K02. It holds 11 reactions and 23 genes.
The model assigns no subsystems; reactions are grouped by the KEGG pathway of their KEGG reaction, so a group may be only a fragment of its pathway. Arrows are two-way because the pipeline did not curate directions.

reaction | equation | compartment | EC | gene rule | PMID
4-aminobutanoate:2-oxoglutarate aminotransferase | 4-oxobutanoate + L-glutamate <-> 4-aminobutanoate + 2-oxoglutarate | intracellular | 2.6.1.19 | B2K_11175 or B2K_35275 | -
4-aminobutyrate transaminase (pyruvate dependent) | 4-oxobutanoate + L-alanine zwitterion <-> 4-aminobutanoate + pyruvate | intracellular | 2.6.1.-, 2.6.1.96 | B2K_11175 or B2K_35275 | -
pyruvate:ferredoxin 2-oxidoreductase (CoA-acetylating) | H(+) + CO(2) + reduced ferredoxin + acetyl-CoA(4-) <-> CoA + oxidized ferredoxin + pyruvate | intracellular | 1.2.7.-, 1.2.7.1 | B2K_17915 or B2K_17920 or B2K_08770 or B2K_14910 or B2K_30290 or B2K_30295 or B2K_30300 or B2K_30305 | -
pyruvate:pyruvate acetaldehydetransferase (decarboxylating) | H(+) + 2 pyruvate <-> CO(2) + 2-acetyllactate | intracellular | 2.2.1.6, 4.1.3.18 | B2K_03300 or B2K_03305 or B2K_05135 or B2K_13765 | -
Acetyl-CoA:formate C-acetyltransferase | CoA + pyruvate <-> acetyl-CoA(4-) + formate | intracellular | 1.97.1.4, 2.3.1.54 | B2K_08770 or B2K_14910 or B2K_17915 or B2K_17920 or B2K_30290 or B2K_30295 or B2K_30300 or B2K_30305 | -
(S)-3-Hydroxybutanoyl-CoA:NAD+ oxidoreductase | H(+) + NADH(2-) + acetoacetyl-CoA(4-) <-> (S)-3-hydroxybutanoyl-CoA(4-) + NAD(+) | intracellular | 1.1.1.157, 1.1.1.211, 1.1.1.35 | B2K_28975 or B2K_27820 | -
(S)-3-Hydroxybutanoyl-CoA:NADP+ oxidoreductase | H(+) + acetoacetyl-CoA(4-) + NADPH <-> (S)-3-hydroxybutanoyl-CoA(4-) + NADP(+) | intracellular | 1.1.1.157, 1.1.1.35 | B2K_27820 or B2K_28975 | -
(R)-3-Hydroxybutanoate:NAD+ oxidoreductase | (R)-3-hydroxybutanoate + NAD(+) <-> H(+) + NADH(2-) + acetoacetate | intracellular | 1.1.1.30 | B2K_14365 | -
succinyl-CoA:acetoacetate CoA-transferase | acetoacetate + succinyl-CoA(5-) <-> acetoacetyl-CoA(4-) + succinate(2-) | intracellular | 2.8.3.5 | B2K_14370 or B2K_14380 | -
Succinate:ubiquinone oxidoreductase | succinate(2-) + Ubiquinone <-> Ubiquinol + fumarate(2-) | intracellular | 1.3.5.1 | B2K_05865 or B2K_05870 or B2K_05875 | -
butanal:NAD+ oxidoreductase (CoA-acylating) | H(+) + NADH(2-) + butanoyl-CoA <-> butanal + CoA + NAD(+) | intracellular | 1.2.1.10, 1.2.1.57 | B2K_08885 | -